Path2Models BMID000000140681: Biosynthesis of unsaturated fatty acids
Organism: Bacillus cereus (strain 03BB102)
8 reactions and 15 genes.
The model assigns no subsystems; reactions are grouped by the KEGG pathway of their KEGG reaction, so a group may be only a fragment of its pathway. Arrows are two-way because the pipeline did not curate directions.

reaction | equation | compartment | EC | gene rule | PMID
MNXR1839_i: R07765 | H(+) + NADH(2-) + (2E)-Octadecenoyl-[acp] ⇌ Octadecanoyl-[acyl-carrier protein] + NAD(+) | intracellular | 1.3.1.93 | BCA_1261 | -
MNXR148_i: R07764 | H2O + (2E)-Octadecenoyl-[acp] ⇌ 3-Hydroxyoctadecanoyl-[acp] | intracellular | 4.2.1.134 | BCA_2978 or BCA_5423 | -
MNXR192_i: R07763 | H(+) + 3-Oxostearoyl-[acp] + NADPH ⇌ 3-Hydroxyoctadecanoyl-[acp] + NADP(+) | intracellular | 1.1.1.100 | BCA_0214 or BCA_2023 or BCA_3419 or BCA_3649 or BCA_3882 or BCA_3951 or BCA_4740 | -
MNXR60504_i: R07759 | H(+) + 3-oxooctadecanoyl-CoA(4-) + NADPH ⇌ 3-hydroxyoctadecanoyl-CoA(4-) + NADP(+) | intracellular | 1.1.1.-, 1.1.1.211, 1.1.1.330 | BCA_0214 or BCA_2023 or BCA_3419 or BCA_3649 or BCA_3882 or BCA_3951 or BCA_4740 | -
MNXR55317_i: R07760 | H2O + trans-2-octadecenoyl-CoA(4-) ⇌ 3-hydroxyoctadecanoyl-CoA(4-) | intracellular | 4.2.1.-, 4.2.1.134, 4.2.1.17, 4.2.1.74 | - | -
MNXR36453_i: R07762 | CO(2) + 3-Oxostearoyl-[acp] + holo-[acyl-carrier protein] ⇌ carboxyacetyl-[acyl-carrier protein] + palmitoyl-[acyl-carrier protein] | intracellular | 2.3.1.179, 2.3.1.199, 2.3.1.41 | BCA_1218 | -
MNXR1988_i: Palmitoyl-CoA hydrolase | H2O + palmitoyl-CoA ⇌ H(+) + palmitate + CoA | intracellular | 3.1.2.2, 3.1.2.22 | BCA_1143 or BCA_4632 | -
MNXR14994_i: steroyl-CoA,hydrogen-donor:oxygen oxidoreductase | 2 H(+) + 2 ferrocytochrome b5 + stearoyl-CoA(4-) + dioxygen ⇌ 2 ferricytochrome b5 + 2 H2O + oleoyl-CoA(4-) | intracellular | 1.14.19.1 | MetaCyc_GH22_420_MONOMER or MetaCyc_GH22_3024_MONOMER | -